Biotin metabolism in Pseudomonas putida KT2440
Subsystem of RA6 (SystemsBioinformatics/pub-data), a genome-scale metabolic model of Pseudomonas putida KT2440. It holds 14 reactions and 44 genes.

1. 6-Carboxyhexanoyl-CoA:L-alanine C-carboxyhexanoyltransferase (decarboxylating), EC 2.3.1.47
   L-Alanine + 6-Carboxyhexanoyl-CoA <-> CoA + CO2 + 8-Amino-7-oxononanoate  (system)
   Genes: PP_0363

2. S-Adenosyl-L-methionine:8-amino-7-oxononanoate aminotransferase, EC 2.6.1.62
   S-Adenosyl-L-methionine + 8-Amino-7-oxononanoate <-> 7,8-Diaminononanoate + S-Adenosyl-4-methylthio-2-oxobutanoate  (system)
   Genes: PP_4984

3. 7,8-Diaminononanoate:carbon-dioxide cyclo-ligase, EC 6.3.3.3
   ATP + CO2 + 7,8-Diaminononanoate <-> ADP + Orthophosphate + Dethiobiotin  (system)
   Genes: PP_0366

4. dethiobiotin:sulfur sulfurtransferase, EC 2.8.1.6
   2 S-Adenosyl-L-methionine + 2 H+ + Dethiobiotin + 2 e- + Sulfur donor <-> 2 L-Methionine + Biotin + 2 5'-Deoxyadenosine  (system)
   Genes: PP_0362

5. biotin:CoA ligase (AMP-forming);, EC 6.2.1.11, 6.3.4.9, 6.3.4.10, 6.3.4.11
   ATP + Biotin <-> Diphosphate + Biotinyl-5'-AMP  (system)
   Genes: PP_0437

6. pimeloyl-[acyl-carrier protein]:L-alanine C-pimeloyltransferase (decarboxylating), EC 2.3.1.47
   L-Alanine + Pimeloyl-[acyl-carrier protein] <-> CO2 + Acyl-carrier protein + 8-Amino-7-oxononanoate  (system)
   Genes: PP_0363

7. malonyl-[acyl-carrier protein]-methyl-ester:malonyl-[acyl-carrier protein]  C-acyltransferase, EC 2.3.1.41, 2.3.1.179
   Malonyl-[acyl-carrier protein] + Malonyl-[acp] methyl ester <-> CO2 + Acyl-carrier protein + 3-Ketoglutaryl-[acp] methyl ester  (system)
   Genes: PP_1916 or PP_4175 or PP_3303 or PP_2780 or PP_2778

8. glutaryl-[acp]-methyl-ester:malonyl-[acyl-carrier protein] C-acyltransferase (decarboxylating), EC 2.3.1.41, 2.3.1.179
   Malonyl-[acyl-carrier protein] + Glutaryl-[acp] methyl ester <-> CO2 + Acyl-carrier protein + 3-Ketopimeloyl-[acp] methyl ester  (system)
   Genes: PP_1916 or PP_4175 or PP_3303 or PP_2780 or PP_2778

9. 3-hydroxypimeloyl-[acp]-methyl-ester:NADP+ oxidoreductase, EC 1.1.1.100
   NADPH + H+ + 3-Ketopimeloyl-[acp] methyl ester <-> NADP+ + 3-Hydroxypimeloyl-[acp] methyl ester  (system)
   Genes: PP_1914 or PP_2783 or PP_1946 or PP_1953 or PP_1852 or PP_3926 or PP_3073 or PP_0581 or PP_2794 or PP_1817 or PP_2002 or PP_2784 or PP_2723 or PP_3547 or PP_1951 or PP_2503 or PP_2175 or PP_2214 or PP_1708 or PP_2540 or PP_1745 or PP_2711 or PP_2989 or PP_3972 or PP_1763 or PP_2881 or PP_1274 or PP_2737 or PP_0429

10. 3-hydroxypimeloyl-[acp]-methyl-ester hydro-lyase, EC 4.2.1.59
   3-Hydroxypimeloyl-[acp] methyl ester -> H2O + Enoylpimeloyl-[acp] methyl ester  (system)
   Genes: PP_1602

11. 3-hydroxyglutaryl-[acp]-methyl-ester:NADP+ oxidoreductase, EC 1.1.1.100
   NADPH + H+ + 3-Ketoglutaryl-[acp] methyl ester <-> NADP+ + 3-Hydroxyglutaryl-[acp] methyl ester  (system)
   Genes: PP_1914 or PP_2783 or PP_1946 or PP_1953 or PP_1852 or PP_3926 or PP_3073 or PP_0581 or PP_2794 or PP_1817 or PP_2002 or PP_2784 or PP_2723 or PP_3547 or PP_1951 or PP_2503 or PP_2175 or PP_2214 or PP_1708 or PP_2540 or PP_1745 or PP_2711 or PP_2989 or PP_3972 or PP_1763 or PP_2881 or PP_1274 or PP_2737 or PP_0429

12. 3-hydroxyglutaryl-[acp]-methyl-ester hydro-lyase, EC 4.2.1.59
   3-Hydroxyglutaryl-[acp] methyl ester <-> H2O + Enoylglutaryl-[acp] methyl ester  (system)
   Genes: PP_1602

13. S-adenosyl-L-methionine:malonyl-[acyl-carrier protein] O-methyltransferase, EC 2.1.1.197
   S-Adenosyl-L-methionine + Malonyl-[acyl-carrier protein] <-> S-Adenosyl-L-homocysteine + Malonyl-[acp] methyl ester  (system)
   Genes: PP_0365

14. pimeloyl-[acyl-carrier protein]-methyl-ester hydrolase, EC 3.1.1.85
   H2O + Pimeloyl-[acyl-carrier protein] methyl ester <-> Methanol + Pimeloyl-[acyl-carrier protein]  (system)
   Genes: PP_5253 or PP_0364 or PP_4021

Genes: PP_0437, PP_0362, PP_0366, PP_0363, PP_4984, PP_0365, PP_5253, PP_0364, PP_4021, PP_1916, PP_4175, PP_3303, PP_2780, PP_2778, PP_1914, PP_2783, PP_1946, PP_1953, PP_1852, PP_3926, PP_3073, PP_0581, PP_2794, PP_1817, PP_2002, PP_2784, PP_2723, PP_3547, PP_1951, PP_2503, PP_2175, PP_2214, PP_1708, PP_2540, PP_1745, PP_2711, PP_2989, PP_3972, PP_1763, PP_2881, PP_1274, PP_2737, PP_0429, PP_1602